Galactose metabolism in Secundilactobacillus malefermentans DSM 5705 = KCTC 3548
Subsystem of Lactobacillus malefermentans DSM 5705 = KCTC 3548 (Tjmoutinho/Lactobacillus), a genome-scale metabolic model of Secundilactobacillus malefermentans DSM 5705 = KCTC 3548. It holds 7 reactions and 5 genes.
The model file names no subsystems; reactions are grouped by the subsystem or pathway that their identifiers have in BiGG, VMH, KEGG or MetaCyc, so a group may be only a fragment of its pathway.

reaction | equation | compartment | EC | gene rule | PMID
rxn00214_c: UDPglucose 4-epimerase | UDP-glucose <=> UDP-galactose | cytosol | 5.1.3.2 | 1122149_._3_._peg_._828 | -
rxn00575_c: sucrose glucohydrolase | H2O + Sucrose => D-Glucose + D-Fructose | cytosol | 3.2.1.10, 3.2.1.20, 3.2.1.48 | 1122149_._3_._peg_._552 | -
rxn02318_c: D-Galactose 6-phosphate ketol-isomerase | 6-Phospho-D-galactose <=> D-Tagatose 6-phosphate | cytosol | 5.3.1.26 | 1122149_._3_._peg_._1616 | -
rxn02316_c: UTP:D-Tagatose 6-phosphate 1-phosphotransferase | UTP + D-Tagatose 6-phosphate <=> UDP + H+ + D-Tagatose 1,6-biphosphate | cytosol | 2.7.1.11 | 1122149_._3_._peg_._1932 or 1122149_._3_._peg_._4 | -
rxn02315_c: CTP:D-Tagatose 6-phosphate 1-phosphotransferase | CTP + D-Tagatose 6-phosphate <=> H+ + CDP + D-Tagatose 1,6-biphosphate | cytosol | 2.7.1.11 | 1122149_._3_._peg_._1932 or 1122149_._3_._peg_._4 | -
rxn02314_c: ATP:D-tagatose-6-phosphate 1-phosphotransferase | ATP + D-Tagatose 6-phosphate <=> ADP + H+ + D-Tagatose 1,6-biphosphate | cytosol | 2.7.1.11, 2.7.1.144, 2.7.1.56 | 1122149_._3_._peg_._1932 or 1122149_._3_._peg_._4 | -
rxn02317_c: ITP:D-Tagatose 6-phosphate 1-phosphotransferase | ITP + D-Tagatose 6-phosphate <=> H+ + IDP + D-Tagatose 1,6-biphosphate | cytosol | 2.7.1.11 | 1122149_._3_._peg_._1932 or 1122149_._3_._peg_._4 | -

Genes: 1122149_._3_._peg_._1932, 1122149_._3_._peg_._4, 1122149_._3_._peg_._828, 1122149_._3_._peg_._552, 1122149_._3_._peg_._1616